One subsystem of Path2Models BMID000000141854, a genome-scale metabolic model of Bacillus anthracis (strain A0248): 26 reactions and 56 genes.
The model assigns no subsystems; reactions are grouped by the KEGG pathway of their KEGG reaction, so a group may be only a fragment of its pathway. Arrows are two-way because the pipeline did not curate directions.

reaction | equation | compartment | EC | gene rule | PMID
Succinate:CoA ligase (ADP-forming) | ADP + phosphate + succinyl-CoA(5-) <-> CoA + succinate(2-) + ATP | intracellular | 6.2.1.4, 6.2.1.5 | BAA_3996 or BAA_3997 | -
Succinate:(acceptor) oxidoreductase | H(+) + succinate(2-) + FAD <-> H(+) + FADH2 + fumarate(2-) | intracellular | 1.3.5.1, 1.3.99.1 | BAA_4768 or BAA_4769 or BAA_4770 | -
(S)-malate hydro-lyase (fumarate-forming) | H2O + fumarate(2-) <-> (S)-malate | intracellular | 4.2.1.2 | BAA_0488 or BAA_1840 | -
(S)-malate:NAD+ oxidoreductase | H(+) + NADH(2-) + oxaloacetate <-> NAD(+) + (S)-malate | intracellular | 1.1.1.299, 1.1.1.37, 1.1.1.38 | BAA_4848 | -
succinyl-CoA:malate CoA-transferase | succinyl-CoA(5-) + (S)-malate <-> (S)-malyl-CoA + succinate(2-) | intracellular | 2.8.3.- | BAA_3996 or BAA_3997 | -
(S)-3-Hydroxybutanoyl-CoA:NAD+ oxidoreductase | H(+) + NADH(2-) + acetoacetyl-CoA(4-) <-> (S)-3-hydroxybutanoyl-CoA(4-) + NAD(+) | intracellular | 1.1.1.157, 1.1.1.211, 1.1.1.35 | BAA_5281 or BAA_5613 | -
(S)-3-Hydroxybutanoyl-CoA hydro-lyase | H2O + crotonoyl-CoA(4-) <-> (S)-3-hydroxybutanoyl-CoA(4-) | intracellular | 4.2.1.-, 4.2.1.116, 4.2.1.17, 4.2.1.55 | BAA_4776 | -
isocitrate hydro-lyase (cis-aconitate-forming) | H2O + cis-aconitate(3-) <-> isocitrate(3-) | intracellular | 4.2.1.3 | BAA_3705 | -
Isocitrate:NADP+ oxidoreductase (decarboxylating) | CO(2) + 2-oxoglutarate + NADPH <-> NADP(+) + isocitrate(3-) | intracellular | 1.1.1.42 | BAA_4849 | -
3-oxopropanoate:NADP+ oxidoreductase (CoA-malonylating) | H(+) + malonyl-CoA(5-) + NADPH <-> CoA + 3-oxopropanoate + NADP(+) | intracellular | 1.2.1.-, 1.2.1.18, 1.2.1.75 | BAA_2412 or BAA_2569 | -
5,10-methylenetetrahydrofolate:NADP+ oxidoreductase | (6R)-5,10-methylenetetrahydrofolate + NADP(+) <-> (6R)-5,10-methenyltetrahydrofolate + NADPH | intracellular | 1.5.1.5 | BAA_4422 | -
5,10-Methenyltetrahydrofolate 5-hydrolase (decyclizing) | H2O + (6R)-5,10-methenyltetrahydrofolate <-> H(+) + 10-formyltetrahydrofolate(2-) | intracellular | 3.5.4.9, 6.3.4.3 | BAA_4422 | -
Formate:tetrahydrofolate ligase (ADP-forming) | ATP + formate + (6S)-5,6,7,8-tetrahydrofolate <-> 10-formyltetrahydrofolate(2-) + ADP + phosphate | intracellular | 3.5.4.9, 6.3.4.3 | BAA_2173 or BAA_0352 or BAA_0353 | -
formate:NADP+ oxidoreductase | formate + NADP(+) <-> CO(2) + NADPH | intracellular | 1.2.1.2, 1.2.1.43 | BAA_0672 or BAA_3657 | -
2-oxoglutarate:ferredoxin oxidoreductase (decarboxylating) | 2 H(+) + CO(2) + 2 reduced ferredoxin + succinyl-CoA(5-) <-> CoA + 2 oxidized ferredoxin + 2-oxoglutarate | intracellular | 1.2.7.3 | BAA_3934 or BAA_3935 or BAA_1343 or BAA_1344 or BAA_2836 or BAA_4204 or BAA_4404 | -
pyruvate:ferredoxin 2-oxidoreductase (CoA-acetylating) | H(+) + CO(2) + reduced ferredoxin + acetyl-CoA(4-) <-> CoA + oxidized ferredoxin + pyruvate | intracellular | 1.2.7.-, 1.2.7.1 | BAA_0570 or BAA_2836 or BAA_2837 or BAA_2838 or BAA_2839 or BAA_4204 or BAA_4205 or BAA_4206 or BAA_4207 or BAA_4404 | -
Pyruvate:carbon-dioxide ligase (ADP-forming) | pyruvate + ATP + bicarbonate <-> H(+) + oxaloacetate + ADP + phosphate | intracellular | 6.4.1.1 | BAA_4182 | -
acetyl-CoA:oxaloacetate C-acetyltransferase [(pro-S)-carboxymethyl-forming, ADP-phosphorylating] | CoA + citrate + ATP <-> acetyl-CoA(4-) + oxaloacetate + ADP + phosphate | intracellular | 2.3.3.8, 4.1.3.6 | BAA_2406 or BAA_4850 | -
Acetate:CoA ligase (AMP-forming) | diphosphate(3-) + AMP + acetyl-CoA(4-) <-> CoA + acetate + ATP | intracellular | 6.2.1.1 | BAA_2612 or BAA_4907 or BAA_4926 | -
ATP:acetate phosphotransferase | acetyl phosphate(2-) + ADP <-> acetate + ATP | intracellular | 2.7.2.1, 2.7.2.15 | BAA_4899 | -
Acetyl-CoA:acetyl-CoA C-acetyltransferase | CoA + acetoacetyl-CoA(4-) <-> 2 acetyl-CoA(4-) | intracellular | 2.3.1.16, 2.3.1.9 | BAA_3715 or BAA_4262 or BAA_5614 | -
acetyl-CoA:phosphate acetyltransferase | CoA + acetyl phosphate(2-) <-> acetyl-CoA(4-) + phosphate | intracellular | 2.3.1.8 | BAA_5663 | -
Acetyl-CoA:carbon-dioxide ligase (ADP-forming) | H(+) + malonyl-CoA(5-) + ADP + phosphate <-> acetyl-CoA(4-) + ATP + bicarbonate | intracellular | 6.4.1.2 | BAA_2607 or BAA_2608 or BAA_4425 or BAA_4426 or BAA_4856 or BAA_4857 | -
phosphate:oxaloacetate carboxy-lyase (adding phosphate;phosphoenolpyruvate-forming) | H(+) + oxaloacetate + phosphate <-> CO(2) + H2O + phosphoenolpyruvate | intracellular | 4.1.1.31 | BAA_5034 | -
ATP:pyruvate,water phosphotransferase | H2O + pyruvate + ATP <-> 2 H(+) + AMP + phosphoenolpyruvate + phosphate | intracellular | 2.7.9.2 | BAA_3165 or BAA_3417 or BAA_4854 | -
citrate hydro-lyase (cis-aconitate-forming) | H2O + cis-aconitate(3-) <-> citrate | intracellular | 4.2.1.3, 4.2.1.4 | BAA_3705 | -

Genes: BAA_2612, BAA_4907, BAA_4926, BAA_3934, BAA_3935, BAA_1343, BAA_1344, BAA_2836, BAA_4204, BAA_4404, BAA_3996, BAA_3997, BAA_0488, BAA_1840, BAA_3705, BAA_4848, BAA_4182, BAA_5281, BAA_5613, BAA_4776, BAA_3715, BAA_4262, BAA_5614, BAA_5663, BAA_4899, BAA_4849, BAA_3165, BAA_3417, BAA_4854, BAA_2607, BAA_2608, BAA_4425, BAA_4426, BAA_4856, BAA_4857, BAA_2412, BAA_2569, BAA_4768, BAA_4769, BAA_4770, BAA_4422, BAA_2173, BAA_0352, BAA_0353, BAA_0570, BAA_2837, BAA_2838, BAA_2839, BAA_4205, BAA_4206, BAA_4207, BAA_2406, BAA_4850, BAA_5034, BAA_0672, BAA_3657

Subsystem: Carbon fixation pathways in prokaryotes